Nucleotide salvage pathway in Enorma massiliensis phI
Subsystem of AGORA2 Enorma massiliensis phI, a genome-scale metabolic model of Enorma massiliensis phI, version 2.01. It holds 4 reactions and 4 genes.

- Adenine + 5-Phospho-alpha-D-ribose 1-diphosphate => AMP + Diphosphate in the cytosol. Adenine Phosphoribosyltransferase (EC 2.4.2.7, 2.4.2.8), encoded by HGEM_RS04940. Rhea 16612; KEGG R00190; MetaNetX MNXR95482.
- Guanine + 5-Phospho-alpha-D-ribose 1-diphosphate => GMP + Diphosphate in the cytosol. Guanine Phosphoribosyltransferase (EC 2.4.2.22, 2.4.2.7, 2.4.2.8), encoded by hpt. Rhea 25427; KEGG R01229; MetaNetX MNXR100409.
- Hypoxanthine + 5-Phospho-alpha-D-ribose 1-diphosphate => IMP + Diphosphate in the cytosol. Hypoxanthine Phosphoribosyltransferase (Hypoxanthine) (EC 2.4.2.8), encoded by hpt. Rhea 17976; KEGG R01132; MetaNetX MNXR100752.
- 5-Phospho-alpha-D-ribose 1-diphosphate + uracil => Diphosphate + UMP in the cytosol. uracil phosphoribosyltransferase (EC 2.4.2.9), encoded by pyrR and upp. KEGG R00966; MetaNetX MNXR105142.

Genes: HGEM_RS04940, hpt, pyrR, upp